Fatty acid oxidation in Homo sapiens (part 5 of 7)
Subsystem of ecModel_batch (SysBioChalmers/EnzymeConstrained_humanModels), a genome-scale metabolic model of Homo sapiens. It holds 1024 reactions and 59 genes.

634. Beta Oxidation Fatty Acid (arm) (arm_FAOXC204184m)
   (8Z,11Z,14Z,17Z)-eicosatetraenoyl-CoA + CoA + FAD + H2O + NAD+ => pmet_FAOXC204184m  (mitochondria)
   Genes: ACADM or ACADS

635. Beta Oxidation Fatty Acid (No1) (FAOXC204184mNo1)
   1.4468e-05 prot_P11310 [extracellular] + pmet_FAOXC204184m [mitochondria] => (6Z,9Z,12Z,15Z)-octadecatetraenoyl-CoA [mitochondria] + acetyl-CoA [mitochondria] + FADH2 [mitochondria] + H+ [mitochondria] + NADH [mitochondria]
   Genes: ACADM

636. Beta Oxidation of Fatty Acid (arm) (arm_FAOXC18480m)
   (6Z,9Z,12Z,15Z)-octadecatetraenoyl-CoA + 5 CoA + FAD + 5 H2O + 5 NAD+ => pmet_FAOXC18480m  (mitochondria)
   Genes: ACADM or ACADS

637. Beta Oxidation of Fatty Acid (No1) (FAOXC18480mNo1)
   1.4468e-05 prot_P11310 [extracellular] + pmet_FAOXC18480m [mitochondria] => 5 acetyl-CoA [mitochondria] + FADH2 [mitochondria] + 5 H+ [mitochondria] + 5 NADH [mitochondria] + octanoyl-CoA [mitochondria]
   Genes: ACADM

638. Beta Oxidation of Fatty Acid (No2) (FAOXC18480mNo2)
   6.825e-06 prot_P16219 [extracellular] + pmet_FAOXC18480m [mitochondria] => 5 acetyl-CoA [mitochondria] + FADH2 [mitochondria] + 5 H+ [mitochondria] + 5 NADH [mitochondria] + octanoyl-CoA [mitochondria]
   Genes: ACADS

639. Fatty Acid Beta Oxidation (C18:4->C16:4), Mitochondrial (No1) (FAOXC184C164mNo1)
   (6Z,9Z,12Z,15Z)-octadecatetraenoyl-CoA [mitochondria] + CoA [mitochondria] + FAD [mitochondria] + H2O [mitochondria] + NAD+ [mitochondria] + 6.825e-06 prot_P49748 [extracellular] + 6.825e-06 prot_P40939 [extracellular] + 6.825e-06 prot_P55084 [extracellular] => acetyl-CoA [mitochondria] + FADH2 [mitochondria] + H+ [mitochondria] + NADH [mitochondria] + 4,7,10,13-Hexadecatetraenoyl Coenzyme A [mitochondria]
   Genes: ACADVL and HADHA and HADHB

640. Fatty Acid Beta Oxidation (C16:4->C16:5), Mitochondrial (No1) (FAOXC164C165mNo1)
   FAD [mitochondria] + 4,7,10,13-Hexadecatetraenoyl Coenzyme A [mitochondria] + 6.825e-06 prot_P49748 [extracellular] => FADH2 [mitochondria] + 2,4,7,10,13-Hexadecapentaenoyl Coenzyme A [mitochondria]
   Genes: ACADVL

641. Fatty Acid Beta Oxidation (C16:5->C16:4), Mitochondrial (No1) (FAOXC165C164mNo1)
   H+ [mitochondria] + NADPH [mitochondria] + 2,4,7,10,13-Hexadecapentaenoyl Coenzyme A [mitochondria] + 2.924e-05 prot_Q16698 [extracellular] => NADP+ [mitochondria] + 3,7,10,13-Hexadecatetraenoyl Coenzyme A [mitochondria]
   Genes: DECR1

642. Isomerization (C16:4), Mitochondrial (No1) (FAOXC164mNo1)
   3,7,10,13-Hexadecatetraenoyl Coenzyme A [mitochondria] + 1.0175e-05 prot_P42126 [extracellular] => 2,7,10,13-Hexadecatetraenoyl Coenzyme A [mitochondria]
   Genes: ECI1

643. Fatty Acid Beta Oxidation (C16:4->C14:3), Mitochondrial (No1) (FAOXC164C143mNo1)
   CoA [mitochondria] + H2O [mitochondria] + NAD+ [mitochondria] + 2,7,10,13-Hexadecatetraenoyl Coenzyme A [mitochondria] + 1.8769e-05 prot_P40939 [extracellular] + 1.8769e-05 prot_P55084 [extracellular] => acetyl-CoA [mitochondria] + H+ [mitochondria] + NADH [mitochondria] + 5,8,11-Tetradecatrienoyl Coenzyme A [mitochondria]
   Genes: HADHA and HADHB

644. Beta Oxidation Fatty Acid (No2) (FAOXC204184mNo2)
   6.825e-06 prot_P16219 [extracellular] + pmet_FAOXC204184m [mitochondria] => (6Z,9Z,12Z,15Z)-octadecatetraenoyl-CoA [mitochondria] + acetyl-CoA [mitochondria] + FADH2 [mitochondria] + H+ [mitochondria] + NADH [mitochondria]
   Genes: ACADS

645. Beta Oxidation of Long Chain Fatty Acid (arm) (arm_FAOXC2242046m)
   (7Z,10Z,13Z,16Z)-docosatetraenoyl-CoA + CoA + FAD + H2O + NAD+ => pmet_FAOXC2242046m  (mitochondria)
   Genes: ACADM or ACADS

646. Beta Oxidation of Long Chain Fatty Acid (No1) (FAOXC2242046mNo1)
   1.4468e-05 prot_P11310 [extracellular] + pmet_FAOXC2242046m [mitochondria] => acetyl-CoA [mitochondria] + arachidonyl-CoA [mitochondria] + FADH2 [mitochondria] + H+ [mitochondria] + NADH [mitochondria]
   Genes: ACADM

647. Beta Oxidation of Long Chain Fatty Acid (arm) (arm_FAOXC204)
   arachidonyl-CoA + 9 CoA + 5 FAD + 9 H2O + 9 NAD+ => pmet_FAOXC204  (mitochondria)
   Genes: ACADM or ACADS

648. Beta Oxidation of Long Chain Fatty Acid (No1) (FAOXC204No1)
   1.4468e-05 prot_P11310 [extracellular] + pmet_FAOXC204 [mitochondria] => 10 acetyl-CoA [mitochondria] + 5 FADH2 [mitochondria] + 9 H+ [mitochondria] + 9 NADH [mitochondria]
   Genes: ACADM

649. Beta Oxidation of Long Chain Fatty Acid (No2) (FAOXC204No2)
   6.825e-06 prot_P16219 [extracellular] + pmet_FAOXC204 [mitochondria] => 10 acetyl-CoA [mitochondria] + 5 FADH2 [mitochondria] + 9 H+ [mitochondria] + 9 NADH [mitochondria]
   Genes: ACADS

650. Beta Oxidation of Long Chain Fatty Acid (No2) (FAOXC2242046mNo2)
   6.825e-06 prot_P16219 [extracellular] + pmet_FAOXC2242046m [mitochondria] => acetyl-CoA [mitochondria] + arachidonyl-CoA [mitochondria] + FADH2 [mitochondria] + H+ [mitochondria] + NADH [mitochondria]
   Genes: ACADS

651. Beta Oxidation of Long Chain Fatty Acid (arm) (arm_FAOXC2252053m)
   (4Z,7Z,10Z,13Z,16Z)-docosapentaenoyl-CoA + CoA + H2O + NAD+ + O2 => pmet_FAOXC2252053m  (mitochondria)
   Genes: ACADM or ACADS

652. Beta Oxidation of Long Chain Fatty Acid (No1) (FAOXC2252053mNo1)
   1.4468e-05 prot_P11310 [extracellular] + pmet_FAOXC2252053m [mitochondria] => (5Z,8Z,11Z,14Z,17Z)-eicosapentaenoyl-CoA [mitochondria] + acetyl-CoA [mitochondria] + H+ [mitochondria] + H2O2 [mitochondria] + NADH [mitochondria]
   Genes: ACADM

653. Beta Oxidation of Fatty Acid (arm) (arm_FAOXC2051843m)
   (5Z,8Z,11Z,14Z,17Z)-eicosapentaenoyl-CoA + CoA + H2O + NAD+ => pmet_FAOXC2051843m  (mitochondria)
   Genes: ACADM or ACADS

654. Beta Oxidation of Fatty Acid (No1) (FAOXC2051843mNo1)
   1.4468e-05 prot_P11310 [extracellular] + pmet_FAOXC2051843m [mitochondria] => (6Z,9Z,12Z,15Z)-octadecatetraenoyl-CoA [mitochondria] + acetyl-CoA [mitochondria] + H+ [mitochondria] + NADH [mitochondria]
   Genes: ACADM

655. Beta Oxidation of Fatty Acid (No2) (FAOXC2051843mNo2)
   6.825e-06 prot_P16219 [extracellular] + pmet_FAOXC2051843m [mitochondria] => (6Z,9Z,12Z,15Z)-octadecatetraenoyl-CoA [mitochondria] + acetyl-CoA [mitochondria] + H+ [mitochondria] + NADH [mitochondria]
   Genes: ACADS

656. Beta Oxidation of Long Chain Fatty Acid (No2) (FAOXC2252053mNo2)
   6.825e-06 prot_P16219 [extracellular] + pmet_FAOXC2252053m [mitochondria] => (5Z,8Z,11Z,14Z,17Z)-eicosapentaenoyl-CoA [mitochondria] + acetyl-CoA [mitochondria] + H+ [mitochondria] + H2O2 [mitochondria] + NADH [mitochondria]
   Genes: ACADS

657. Beta Oxidation of Long Chain Fatty Acid (arm) (arm_FAOXC226205m)
   (4Z,7Z,10Z,13Z,16Z,19Z)-docosahexaenoyl-CoA + CoA + H2O + NAD+ => pmet_FAOXC226205m  (mitochondria)
   Genes: ACADM or ACADS

658. Beta Oxidation of Long Chain Fatty Acid (No1) (FAOXC226205mNo1)
   1.4468e-05 prot_P11310 [extracellular] + pmet_FAOXC226205m [mitochondria] => (5Z,8Z,11Z,14Z,17Z)-eicosapentaenoyl-CoA [mitochondria] + acetyl-CoA [mitochondria] + H+ [mitochondria] + NADH [mitochondria]
   Genes: ACADM

659. Beta Oxidation of Long Chain Fatty Acid (No2) (FAOXC226205mNo2)
   6.825e-06 prot_P16219 [extracellular] + pmet_FAOXC226205m [mitochondria] => (5Z,8Z,11Z,14Z,17Z)-eicosapentaenoyl-CoA [mitochondria] + acetyl-CoA [mitochondria] + H+ [mitochondria] + NADH [mitochondria]
   Genes: ACADS

660. Beta Oxidation of Long Chain Fatty Acid (arm) (arm_FAOXC241181x)
   (15Z)-tetracosenoyl-CoA + 3 CoA + 3 H2O + 3 NAD+ + 3 O2 => pmet_FAOXC241181x  (peroxisome)
   Genes: (ACAA1 and HSD17B4 and ACOX1) or (ACAA1 and EHHADH and ACOX1)

661. Beta Oxidation of Long Chain Fatty Acid (No1) (FAOXC241181xNo1)
   1.4172e-06 prot_Q15067 [extracellular] + 1.4172e-06 prot_P09110 [extracellular] + 1.4172e-06 prot_P51659 [extracellular] + pmet_FAOXC241181x [peroxisome] => 3 acetyl-CoA [peroxisome] + 3 H+ [peroxisome] + 3 H2O2 [peroxisome] + 3 NADH [peroxisome] + oleoyl-CoA [peroxisome]
   Genes: ACAA1 and HSD17B4 and ACOX1

662. Beta Oxidation of Long Chain Fatty Acid (No2) (FAOXC241181xNo2)
   4.5863e-07 prot_Q08426 [extracellular] + 4.5863e-07 prot_Q15067 [extracellular] + 4.5863e-07 prot_P09110 [extracellular] + pmet_FAOXC241181x [peroxisome] => 3 acetyl-CoA [peroxisome] + 3 H+ [peroxisome] + 3 H2O2 [peroxisome] + 3 NADH [peroxisome] + oleoyl-CoA [peroxisome]
   Genes: ACAA1 and EHHADH and ACOX1

663. Beta Oxidation of Long Chain Fatty Acid (arm) (arm_FAOXC2442246x)
   (9Z,12Z,15Z,18Z)-tetracosatetraenoyl-CoA + CoA + H2O + NAD+ + O2 => pmet_FAOXC2442246x  (peroxisome)
   Genes: (ACAA1 and HSD17B4 and ACOX1) or (ACAA1 and EHHADH and ACOX1)

664. Beta Oxidation of Long Chain Fatty Acid (No1) (FAOXC2442246xNo1)
   1.4172e-06 prot_Q15067 [extracellular] + 1.4172e-06 prot_P09110 [extracellular] + 1.4172e-06 prot_P51659 [extracellular] + pmet_FAOXC2442246x [peroxisome] => acetyl-CoA [peroxisome] + H+ [peroxisome] + H2O2 [peroxisome] + NADH [peroxisome] + (7Z,10Z,13Z,16Z)-docosatetraenoyl-CoA [peroxisome]
   Genes: ACAA1 and HSD17B4 and ACOX1

665. Beta Oxidation of Long Chain Fatty Acid (No2) (FAOXC2442246xNo2)
   1.5288e-07 prot_Q08426 [extracellular] + 1.5288e-07 prot_Q15067 [extracellular] + 1.5288e-07 prot_P09110 [extracellular] + pmet_FAOXC2442246x [peroxisome] => acetyl-CoA [peroxisome] + H+ [peroxisome] + H2O2 [peroxisome] + NADH [peroxisome] + (7Z,10Z,13Z,16Z)-docosatetraenoyl-CoA [peroxisome]
   Genes: ACAA1 and EHHADH and ACOX1

666. Beta Oxidation of Long Chain Fatty Acid (arm) (arm_FAOXC2452253x)
   (9Z,12Z,15Z,18Z,21Z)-tetracosapentaenoyl-CoA + CoA + H2O + NAD+ + O2 => pmet_FAOXC2452253x  (peroxisome)
   Genes: (ACAA1 and HSD17B4 and ACOX1) or (ACAA1 and EHHADH and ACOX1)

667. Beta Oxidation of Long Chain Fatty Acid (No1) (FAOXC2452253xNo1)
   1.4172e-06 prot_Q15067 [extracellular] + 1.4172e-06 prot_P09110 [extracellular] + 1.4172e-06 prot_P51659 [extracellular] + pmet_FAOXC2452253x [peroxisome] => acetyl-CoA [peroxisome] + H+ [peroxisome] + H2O2 [peroxisome] + NADH [peroxisome] + (7Z,10Z,13Z,16Z,19Z)-docosapentaenoyl-CoA [peroxisome]
   Genes: ACAA1 and HSD17B4 and ACOX1

668. Beta Oxidation of Long Chain Fatty Acid (No2) (FAOXC2452253xNo2)
   1.5288e-07 prot_Q08426 [extracellular] + 1.5288e-07 prot_Q15067 [extracellular] + 1.5288e-07 prot_P09110 [extracellular] + pmet_FAOXC2452253x [peroxisome] => acetyl-CoA [peroxisome] + H+ [peroxisome] + H2O2 [peroxisome] + NADH [peroxisome] + (7Z,10Z,13Z,16Z,19Z)-docosapentaenoyl-CoA [peroxisome]
   Genes: ACAA1 and EHHADH and ACOX1

669. Beta Oxidation of Long Chain Fatty Acid (arm) (arm_FAOXC2452256x)
   (6Z,9Z,12Z,15Z,18Z)-tetracosapentaenoyl-CoA + CoA + H2O + NAD+ + O2 => pmet_FAOXC2452256x  (peroxisome)
   Genes: (ACAA1 and HSD17B4 and ACOX1) or (ACAA1 and EHHADH and ACOX1)

670. Beta Oxidation of Long Chain Fatty Acid (No1) (FAOXC2452256xNo1)
   1.4172e-06 prot_Q15067 [extracellular] + 1.4172e-06 prot_P09110 [extracellular] + 1.4172e-06 prot_P51659 [extracellular] + pmet_FAOXC2452256x [peroxisome] => (4Z,7Z,10Z,13Z,16Z)-docosapentaenoyl-CoA [peroxisome] + acetyl-CoA [peroxisome] + H+ [peroxisome] + H2O2 [peroxisome] + NADH [peroxisome]
   Genes: ACAA1 and HSD17B4 and ACOX1

671. Beta Oxidation of Long Chain Fatty Acid (arm) (arm_FAOXC2252053x)
   (4Z,7Z,10Z,13Z,16Z)-docosapentaenoyl-CoA + CoA + H2O + NAD+ + O2 => pmet_FAOXC2252053x  (peroxisome)
   Genes: (ACAA1 and HSD17B4 and ACOX1) or (ACAA1 and EHHADH and ACOX1)

672. Beta Oxidation of Long Chain Fatty Acid (No1) (FAOXC2252053xNo1)
   1.4172e-06 prot_Q15067 [extracellular] + 1.4172e-06 prot_P09110 [extracellular] + 1.4172e-06 prot_P51659 [extracellular] + pmet_FAOXC2252053x [peroxisome] => acetyl-CoA [peroxisome] + H+ [peroxisome] + H2O2 [peroxisome] + NADH [peroxisome] + (5Z,8Z,11Z,14Z,17Z)-eicosapentaenoyl-CoA [peroxisome]
   Genes: ACAA1 and HSD17B4 and ACOX1

673. Beta Oxidation of Long Chain Fatty Acid (arm) (arm_FAOXC2051843x)
   CoA + H2O + NAD+ + (5Z,8Z,11Z,14Z,17Z)-eicosapentaenoyl-CoA => pmet_FAOXC2051843x  (peroxisome)
   Genes: (ACAA1 and EHHADH and ACOX1) or (ACAA1 and HSD17B4 and ACOX1)

674. Beta Oxidation of Long Chain Fatty Acid (No1) (FAOXC2051843xNo1)
   1.5288e-07 prot_Q08426 [extracellular] + 1.5288e-07 prot_Q15067 [extracellular] + 1.5288e-07 prot_P09110 [extracellular] + pmet_FAOXC2051843x [peroxisome] => acetyl-CoA [peroxisome] + H+ [peroxisome] + NADH [peroxisome] + (6Z,9Z,12Z,15Z)-octadecatetraenoyl-CoA [peroxisome]
   Genes: ACAA1 and EHHADH and ACOX1

675. Beta Oxidation of Long Chain Fatty Acid (arm) (arm_FAOXC18480x)
   5 CoA + 5 H2O + 5 NAD+ + O2 + (6Z,9Z,12Z,15Z)-octadecatetraenoyl-CoA => pmet_FAOXC18480x  (peroxisome)
   Genes: (ACAA1 and HSD17B4 and ACOX1) or (ACAA1 and EHHADH and ACOX1)

676. Beta Oxidation of Long Chain Fatty Acid (No1) (FAOXC18480xNo1)
   1.4172e-06 prot_Q15067 [extracellular] + 1.4172e-06 prot_P09110 [extracellular] + 1.4172e-06 prot_P51659 [extracellular] + pmet_FAOXC18480x [peroxisome] => 5 acetyl-CoA [peroxisome] + 5 H+ [peroxisome] + H2O2 [peroxisome] + 5 NADH [peroxisome] + octanoyl-CoA [peroxisome]
   Genes: ACAA1 and HSD17B4 and ACOX1

677. Beta Oxidation of Long Chain Fatty Acid (No2) (FAOXC18480xNo2)
   7.6439e-07 prot_Q08426 [extracellular] + 7.6439e-07 prot_Q15067 [extracellular] + 7.6439e-07 prot_P09110 [extracellular] + pmet_FAOXC18480x [peroxisome] => 5 acetyl-CoA [peroxisome] + 5 H+ [peroxisome] + H2O2 [peroxisome] + 5 NADH [peroxisome] + octanoyl-CoA [peroxisome]
   Genes: ACAA1 and EHHADH and ACOX1

678. Fatty Acid Beta Oxidation (C18:4->C16:4), Peroxisomal (No1) (FAOXC184C164xNo1)
   CoA [peroxisome] + H2O [peroxisome] + NAD+ [peroxisome] + O2 [peroxisome] + (6Z,9Z,12Z,15Z)-octadecatetraenoyl-CoA [peroxisome] + 1.5288e-07 prot_Q08426 [extracellular] + 1.5288e-07 prot_Q15067 [extracellular] + 1.5288e-07 prot_P09110 [extracellular] + 1.5288e-07 prot_P51659 [extracellular] => acetyl-CoA [peroxisome] + H+ [peroxisome] + H2O2 [peroxisome] + NADH [peroxisome] + 4,7,10,13-Hexadecatetraenoyl Coenzyme A [peroxisome]
   Genes: ACAA1 and EHHADH and HSD17B4 and ACOX1

679. Fatty Acid Beta Oxidation (C16:4->C16:5), Peroxisomal (No1) (FAOXC164C165xNo1)
   O2 [peroxisome] + 4,7,10,13-Hexadecatetraenoyl Coenzyme A [peroxisome] + 12.8601 prot_Q15067 [extracellular] => H2O2 [peroxisome] + 2,4,7,10,13-Hexadecapentaenoyl Coenzyme A [peroxisome]
   Genes: ACOX1

680. Fatty Acid Beta Oxidation (C16:5->C16:4), Peroxisomal (No1) (FAOXC165C164xNo1)
   H+ [peroxisome] + NADPH [peroxisome] + 2,4,7,10,13-Hexadecapentaenoyl Coenzyme A [peroxisome] + 2.924e-05 prot_Q9NUI1 [extracellular] => NADP+ [peroxisome] + 3,7,10,13-Hexadecatetraenoyl Coenzyme A [peroxisome]
   Genes: DECR2

681. Isomerization (C16:4), Peroxisomal (arm) (arm_FAOXC164x)
   3,7,10,13-Hexadecatetraenoyl Coenzyme A => pmet_FAOXC164x  (peroxisome)
   Genes: EHHADH or ECI2

682. Isomerization (C16:4), Peroxisomal (No1) (FAOXC164xNo1)
   1.5288e-07 prot_Q08426 [extracellular] + pmet_FAOXC164x [peroxisome] => 2,7,10,13-Hexadecatetraenoyl Coenzyme A [peroxisome]
   Genes: EHHADH

683. Fatty Acid Beta Oxidation (C16:4->C14:3), Peroxisomal (No1) (FAOXC164C143xNo1)
   CoA [peroxisome] + H2O [peroxisome] + NAD+ [peroxisome] + 2,7,10,13-Hexadecatetraenoyl Coenzyme A [peroxisome] + 1.5288e-07 prot_Q08426 [extracellular] + 1.5288e-07 prot_P09110 [extracellular] + 1.5288e-07 prot_P51659 [extracellular] => acetyl-CoA [peroxisome] + H+ [peroxisome] + NADH [peroxisome] + 5,8,11-Tetradecatrienoyl Coenzyme A [peroxisome]
   Genes: ACAA1 and EHHADH and HSD17B4

684. Fatty Acid Beta Oxidation (C14:3->C12:3), Peroxisomal (No1) (FAOXC143C123xNo1)
   CoA [peroxisome] + H2O [peroxisome] + NAD+ [peroxisome] + O2 [peroxisome] + 5,8,11-Tetradecatrienoyl Coenzyme A [peroxisome] + 1.5288e-07 prot_Q08426 [extracellular] + 1.5288e-07 prot_Q15067 [extracellular] + 1.5288e-07 prot_P09110 [extracellular] + 1.5288e-07 prot_P51659 [extracellular] => acetyl-CoA [peroxisome] + H+ [peroxisome] + H2O2 [peroxisome] + NADH [peroxisome] + 3,6,9-Dodecatrienoyl Coenzyme A [peroxisome]
   Genes: ACAA1 and EHHADH and HSD17B4 and ACOX1

685. Isomerization (C12:3), Peroxisomal (arm) (arm_FAOXC123x)
   3,6,9-Dodecatrienoyl Coenzyme A => pmet_FAOXC123x  (peroxisome)
   Genes: EHHADH or ECI2

686. Isomerization (C12:3), Peroxisomal (No1) (FAOXC123xNo1)
   1.5288e-07 prot_Q08426 [extracellular] + pmet_FAOXC123x [peroxisome] => 2,6,9-Dodecatrienoyl Coenzyme A [peroxisome]
   Genes: EHHADH

687. Fatty Acid Beta Oxidation (C12:3->C10:2), Peroxisomal (No1) (FAOXC123C102xNo1)
   CoA [peroxisome] + H2O [peroxisome] + NAD+ [peroxisome] + 2,6,9-Dodecatrienoyl Coenzyme A [peroxisome] + 1.5288e-07 prot_Q08426 [extracellular] + 1.5288e-07 prot_P09110 [extracellular] + 1.5288e-07 prot_P51659 [extracellular] => acetyl-CoA [peroxisome] + H+ [peroxisome] + NADH [peroxisome] + 4,7-Decadienoyl Coenzyme A [peroxisome]
   Genes: ACAA1 and EHHADH and HSD17B4

688. Fatty Acid Beta Oxidation (C10:2->C10:3), Peroxisomal (No1) (FAOXC102C103xNo1)
   O2 [peroxisome] + 4,7-Decadienoyl Coenzyme A [peroxisome] + 12.8601 prot_Q15067 [extracellular] => H2O2 [peroxisome] + 2,4,7-Decatrienoyl Coenzyme A [peroxisome]
   Genes: ACOX1

689. Fatty Acid Beta Oxidation (C10:3->C10:2), Peroxisomal (No1) (FAOXC103C102xNo1)
   H+ [peroxisome] + NADPH [peroxisome] + 2,4,7-Decatrienoyl Coenzyme A [peroxisome] + 2.924e-05 prot_Q9NUI1 [extracellular] => NADP+ [peroxisome] + 3,7-Decadienoyl Coenzyme A [peroxisome]
   Genes: DECR2

690. Isomerization (C10:2), Peroxisomal (arm) (arm_FAOXC102x)
   3,7-Decadienoyl Coenzyme A => pmet_FAOXC102x  (peroxisome)
   Genes: EHHADH or ECI2

691. Isomerization (C10:2), Peroxisomal (No1) (FAOXC102xNo1)
   1.5288e-07 prot_Q08426 [extracellular] + pmet_FAOXC102x [peroxisome] => 2,7-Decadienoyl Coenzyme A [peroxisome]
   Genes: EHHADH

692. Fatty Acid Beta Oxidation (C10:2->C8:1), Peroxisomal (No1) (FAOXC102C81xNo1)
   CoA [peroxisome] + H2O [peroxisome] + NAD+ [peroxisome] + 2,7-Decadienoyl Coenzyme A [peroxisome] + 1.5288e-07 prot_Q08426 [extracellular] + 1.5288e-07 prot_P09110 [extracellular] + 1.5288e-07 prot_P51659 [extracellular] => acetyl-CoA [peroxisome] + H+ [peroxisome] + NADH [peroxisome] + 5-Octenoyl Coenzyme A [peroxisome]
   Genes: ACAA1 and EHHADH and HSD17B4

693. Fatty Acid Beta Oxidation (C8:1->C6:1), Peroxisomal (No1) (FAOXC81C61xNo1)
   CoA [peroxisome] + H2O [peroxisome] + NAD+ [peroxisome] + O2 [peroxisome] + 5-Octenoyl Coenzyme A [peroxisome] + 1.5288e-07 prot_Q08426 [extracellular] + 1.5288e-07 prot_Q15067 [extracellular] + 1.5288e-07 prot_P09110 [extracellular] + 1.5288e-07 prot_P51659 [extracellular] => acetyl-CoA [peroxisome] + H+ [peroxisome] + H2O2 [peroxisome] + NADH [peroxisome] + 3-Hexenoyl Coenzyme A [peroxisome]
   Genes: ACAA1 and EHHADH and HSD17B4 and ACOX1

694. Isomerization (C6:1), Peroxisomal (arm) (arm_FAOXC61x)
   3-Hexenoyl Coenzyme A => pmet_FAOXC61x  (peroxisome)
   Genes: EHHADH or ECI2

695. Isomerization (C6:1), Peroxisomal (No1) (FAOXC61xNo1)
   1.5288e-07 prot_Q08426 [extracellular] + pmet_FAOXC61x [peroxisome] => (2E)-hexenoyl-CoA [peroxisome]
   Genes: EHHADH

696. Fatty Acid Beta Oxidation (C6:1->C4:0), Peroxisomal (No1) (FAOXC61C4xNo1)
   (2E)-hexenoyl-CoA [peroxisome] + CoA [peroxisome] + H2O [peroxisome] + NAD+ [peroxisome] + 1.5288e-07 prot_Q08426 [extracellular] + 1.5288e-07 prot_P09110 [extracellular] + 1.5288e-07 prot_P51659 [extracellular] => acetyl-CoA [peroxisome] + butyryl-CoA [peroxisome] + H+ [peroxisome] + NADH [peroxisome]
   Genes: ACAA1 and EHHADH and HSD17B4

697. Isomerization (C6:1), Peroxisomal (No2) (FAOXC61xNo2)
   1.0175e-05 prot_O75521 [extracellular] + pmet_FAOXC61x [peroxisome] => (2E)-hexenoyl-CoA [peroxisome]
   Genes: ECI2

698. Isomerization (C10:2), Peroxisomal (No2) (FAOXC102xNo2)
   1.0175e-05 prot_O75521 [extracellular] + pmet_FAOXC102x [peroxisome] => 2,7-Decadienoyl Coenzyme A [peroxisome]
   Genes: ECI2

699. Isomerization (C12:3), Peroxisomal (No2) (FAOXC123xNo2)
   1.0175e-05 prot_O75521 [extracellular] + pmet_FAOXC123x [peroxisome] => 2,6,9-Dodecatrienoyl Coenzyme A [peroxisome]
   Genes: ECI2

700. Isomerization (C16:4), Peroxisomal (No2) (FAOXC164xNo2)
   1.0175e-05 prot_O75521 [extracellular] + pmet_FAOXC164x [peroxisome] => 2,7,10,13-Hexadecatetraenoyl Coenzyme A [peroxisome]
   Genes: ECI2

701. Beta Oxidation of Long Chain Fatty Acid (No2) (FAOXC2051843xNo2)
   1.4172e-06 prot_Q15067 [extracellular] + 1.4172e-06 prot_P09110 [extracellular] + 1.4172e-06 prot_P51659 [extracellular] + pmet_FAOXC2051843x [peroxisome] => acetyl-CoA [peroxisome] + H+ [peroxisome] + NADH [peroxisome] + (6Z,9Z,12Z,15Z)-octadecatetraenoyl-CoA [peroxisome]
   Genes: ACAA1 and HSD17B4 and ACOX1

702. Beta Oxidation of Long Chain Fatty Acid (No2) (FAOXC2252053xNo2)
   1.5288e-07 prot_Q08426 [extracellular] + 1.5288e-07 prot_Q15067 [extracellular] + 1.5288e-07 prot_P09110 [extracellular] + pmet_FAOXC2252053x [peroxisome] => acetyl-CoA [peroxisome] + H+ [peroxisome] + H2O2 [peroxisome] + NADH [peroxisome] + (5Z,8Z,11Z,14Z,17Z)-eicosapentaenoyl-CoA [peroxisome]
   Genes: ACAA1 and EHHADH and ACOX1

703. Fatty Acid Beta Oxidation (C22:5->C22:6), Peroxisomal (No1) (FAOXC225C226xNo1)
   (4Z,7Z,10Z,13Z,16Z)-docosapentaenoyl-CoA [peroxisome] + O2 [peroxisome] + 12.8601 prot_Q15067 [extracellular] => H2O2 [peroxisome] + 2,4,7,10,13,16-Docosahexenoyl Coenzyme A [peroxisome]
   Genes: ACOX1

704. Fatty Acid Beta Oxidation (C22:6->C22:5), Peroxisomal (No1) (FAOXC226C225xNo1)
   H+ [peroxisome] + NADPH [peroxisome] + 2,4,7,10,13,16-Docosahexenoyl Coenzyme A [peroxisome] + 2.924e-05 prot_Q9NUI1 [extracellular] => NADP+ [peroxisome] + 3,7,10,13,16-Docosapentenoyl Coenzyme A [peroxisome]
   Genes: DECR2

705. Isomerization (C22:5), Peroxisomal (arm) (arm_FAOXC225x)
   3,7,10,13,16-Docosapentenoyl Coenzyme A => pmet_FAOXC225x  (peroxisome)
   Genes: EHHADH or ECI2

706. Isomerization (C22:5), Peroxisomal (No1) (FAOXC225xNo1)
   1.5288e-07 prot_Q08426 [extracellular] + pmet_FAOXC225x [peroxisome] => 2,7,10,13,16-Docosapentenoyl Coenzyme A [peroxisome]
   Genes: EHHADH

707. Fatty Acid Beta Oxidation (C22:5->C20:4), Peroxisomal (No1) (FAOXC225C204xNo1)
   CoA [peroxisome] + H2O [peroxisome] + NAD+ [peroxisome] + 2,7,10,13,16-Docosapentenoyl Coenzyme A [peroxisome] + 1.5288e-07 prot_Q08426 [extracellular] + 1.5288e-07 prot_P09110 [extracellular] + 1.5288e-07 prot_P51659 [extracellular] => acetyl-CoA [peroxisome] + H+ [peroxisome] + NADH [peroxisome] + 5,8,11,14-Eicosatetraenoyl Coenzyme A [peroxisome]
   Genes: ACAA1 and EHHADH and HSD17B4

708. Fatty Acid Beta Oxidation (C20:4->C20:5), Peroxisomal (No1) (FAOXC204C205xNo1)
   O2 [peroxisome] + 5,8,11,14-Eicosatetraenoyl Coenzyme A [peroxisome] + 12.8601 prot_Q15067 [extracellular] => H2O2 [peroxisome] + 2,5,8,11,14-Eicosapentaenoyl Coenzyme A [peroxisome]
   Genes: ACOX1

709. Fatty Acid Beta Oxidation (C20:5->C18:4), Peroxisomal (No1) (FAOXC205C184xNo1)
   CoA [peroxisome] + H2O [peroxisome] + NAD+ [peroxisome] + 2,5,8,11,14-Eicosapentaenoyl Coenzyme A [peroxisome] + 1.5288e-07 prot_Q08426 [extracellular] + 1.5288e-07 prot_P09110 [extracellular] + 1.5288e-07 prot_P51659 [extracellular] => acetyl-CoA [peroxisome] + H+ [peroxisome] + NADH [peroxisome] + 3,6,9,12-Octadecatetraenoyl Coenzyme A [peroxisome]
   Genes: ACAA1 and EHHADH and HSD17B4

710. Isomerization (C18:4), Peroxisomal (arm) (arm_FAOXC184x)
   3,6,9,12-Octadecatetraenoyl Coenzyme A => pmet_FAOXC184x  (peroxisome)
   Genes: EHHADH or ECI2

711. Isomerization (C18:4), Peroxisomal (No1) (FAOXC184xNo1)
   1.5288e-07 prot_Q08426 [extracellular] + pmet_FAOXC184x [peroxisome] => 2,6,9,12-Octadecatetraenoyl Coenzyme A [peroxisome]
   Genes: EHHADH

712. Fatty Acid Beta Oxidation (C18:4->C16:3), Peroxisomal (No1) (FAOXC184C163xNo1)
   CoA [peroxisome] + H2O [peroxisome] + NAD+ [peroxisome] + 2,6,9,12-Octadecatetraenoyl Coenzyme A [peroxisome] + 1.5288e-07 prot_Q08426 [extracellular] + 1.5288e-07 prot_P09110 [extracellular] + 1.5288e-07 prot_P51659 [extracellular] => acetyl-CoA [peroxisome] + H+ [peroxisome] + NADH [peroxisome] + 4,7,10-Hexadecatrienoyl Coenzyme A [peroxisome]
   Genes: ACAA1 and EHHADH and HSD17B4

713. Fatty Acid Beta Oxidation (C16:3->C16:4), Peroxisomal (No1) (FAOXC163C164xNo1)
   O2 [peroxisome] + 4,7,10-Hexadecatrienoyl Coenzyme A [peroxisome] + 12.8601 prot_Q15067 [extracellular] => H2O2 [peroxisome] + 2,4,7,10-Hexadecatetraenoyl Coenzyme A [peroxisome]
   Genes: ACOX1

714. Fatty Acid Beta Oxidation (C16:4->C16:3), Peroxisomal (No1) (FAOXC164C163xNo1)
   H+ [peroxisome] + NADPH [peroxisome] + 2,4,7,10-Hexadecatetraenoyl Coenzyme A [peroxisome] + 2.924e-05 prot_Q9NUI1 [extracellular] => NADP+ [peroxisome] + 3,7,10-Hexadecatrienoyl Coenzyme A [peroxisome]
   Genes: DECR2

715. Isomerization (C16:3), Peroxisomal (arm) (arm_FAOXC163x)
   3,7,10-Hexadecatrienoyl Coenzyme A => pmet_FAOXC163x  (peroxisome)
   Genes: EHHADH or ECI2

716. Isomerization (C16:3), Peroxisomal (No1) (FAOXC163xNo1)
   1.5288e-07 prot_Q08426 [extracellular] + pmet_FAOXC163x [peroxisome] => 2,7,10-Hexadecatrienoyl Coenzyme A [peroxisome]
   Genes: EHHADH

717. Fatty Acid Beta Oxidation (C16:3->C14:2), Peroxisomal (No1) (FAOXC163C142xNo1)
   CoA [peroxisome] + H2O [peroxisome] + NAD+ [peroxisome] + 2,7,10-Hexadecatrienoyl Coenzyme A [peroxisome] + 1.5288e-07 prot_Q08426 [extracellular] + 1.5288e-07 prot_P09110 [extracellular] + 1.5288e-07 prot_P51659 [extracellular] => acetyl-CoA [peroxisome] + H+ [peroxisome] + NADH [peroxisome] + 5,8-Tetradecadienoyl Coenzyme A [peroxisome]
   Genes: ACAA1 and EHHADH and HSD17B4

718. Fatty Acid Beta Oxidation (C14:2->C12:2), Peroxisomal (No1) (FAOXC142C122xNo1)
   CoA [peroxisome] + H2O [peroxisome] + NAD+ [peroxisome] + O2 [peroxisome] + 5,8-Tetradecadienoyl Coenzyme A [peroxisome] + 1.5288e-07 prot_Q08426 [extracellular] + 1.5288e-07 prot_Q15067 [extracellular] + 1.5288e-07 prot_P09110 [extracellular] + 1.5288e-07 prot_P51659 [extracellular] => acetyl-CoA [peroxisome] + H+ [peroxisome] + H2O2 [peroxisome] + NADH [peroxisome] + 3,6-Dodecadienoyl Coenzyme A [peroxisome]
   Genes: ACAA1 and EHHADH and HSD17B4 and ACOX1

719. Isomerization (C12:2), Peroxisomal (arm) (arm_FAOXC122x)
   3,6-Dodecadienoyl Coenzyme A => pmet_FAOXC122x  (peroxisome)
   Genes: EHHADH or ECI2

720. Isomerization (C12:2), Peroxisomal (No1) (FAOXC122xNo1)
   1.5288e-07 prot_Q08426 [extracellular] + pmet_FAOXC122x [peroxisome] => 2,6-Dodecadienoyl Coenzyme A [peroxisome]
   Genes: EHHADH

721. Fatty Acid Beta Oxidation (C12:2->C10:1), Peroxisomal (No1) (FOAXC122C101xNo1)
   CoA [peroxisome] + H2O [peroxisome] + NAD+ [peroxisome] + 2,6-Dodecadienoyl Coenzyme A [peroxisome] + 1.5288e-07 prot_Q08426 [extracellular] + 1.5288e-07 prot_P09110 [extracellular] + 1.5288e-07 prot_P51659 [extracellular] => 4-cis-decenoyl-CoA [peroxisome] + acetyl-CoA [peroxisome] + H+ [peroxisome] + NADH [peroxisome]
   Genes: ACAA1 and EHHADH and HSD17B4

722. RE1519X (arm) (arm_RE1519X)
   4-cis-decenoyl-CoA + FAD => pmet_RE1519X  (peroxisome)
   Genes: ACOX3 or ACOX1

723. RE1519X (No1) (RE1519XNo1)
   12.8601 prot_O15254 [extracellular] + pmet_RE1519X [peroxisome] => 2-trans-4-cis-decadienoyl-CoA [peroxisome] + FADH2 [peroxisome]
   Genes: ACOX3

724. Fatty Acid Beta Oxidation (C10:2->C10:1), Peroxisomal (No1) (FAOXC102C101xNo1)
   2-trans-4-cis-decadienoyl-CoA [peroxisome] + H+ [peroxisome] + NADPH [peroxisome] + 2.924e-05 prot_Q9NUI1 [extracellular] => NADP+ [peroxisome] + trans-3-decenoyl-CoA [peroxisome]
   Genes: DECR2

725. RE1519X (reversible) (arm) (arm_RE1519X_REV)
   2-trans-4-cis-decadienoyl-CoA + FADH2 => pmet_RE1519X_REV  (peroxisome)
   Genes: ACOX3 or ACOX1

726. RE1519X (reversible) (No1) (RE1519X_REVNo1)
   12.8601 prot_O15254 [extracellular] + pmet_RE1519X_REV [peroxisome] => 4-cis-decenoyl-CoA [peroxisome] + FAD [peroxisome]
   Genes: ACOX3

727. Fatty Acid Beta Oxidation (C10:1->C10:2), Peroxisomal (No1) (FAOXC101C102xNo1)
   4-cis-decenoyl-CoA [peroxisome] + O2 [peroxisome] + 12.8601 prot_Q15067 [extracellular] => 2-trans-4-cis-decadienoyl-CoA [peroxisome] + H2O2 [peroxisome]
   Genes: ACOX1

728. RE1519X (reversible) (No2) (RE1519X_REVNo2)
   12.8601 prot_Q15067 [extracellular] + pmet_RE1519X_REV [peroxisome] => 4-cis-decenoyl-CoA [peroxisome] + FAD [peroxisome]
   Genes: ACOX1

729. RE1519X (No2) (RE1519XNo2)
   12.8601 prot_Q15067 [extracellular] + pmet_RE1519X [peroxisome] => 2-trans-4-cis-decadienoyl-CoA [peroxisome] + FADH2 [peroxisome]
   Genes: ACOX1

730. Isomerization (C12:2), Peroxisomal (No2) (FAOXC122xNo2)
   1.0175e-05 prot_O75521 [extracellular] + pmet_FAOXC122x [peroxisome] => 2,6-Dodecadienoyl Coenzyme A [peroxisome]
   Genes: ECI2

731. Isomerization (C16:3), Peroxisomal (No2) (FAOXC163xNo2)
   1.0175e-05 prot_O75521 [extracellular] + pmet_FAOXC163x [peroxisome] => 2,7,10-Hexadecatrienoyl Coenzyme A [peroxisome]
   Genes: ECI2

732. Isomerization (C18:4), Peroxisomal (No2) (FAOXC184xNo2)
   1.0175e-05 prot_O75521 [extracellular] + pmet_FAOXC184x [peroxisome] => 2,6,9,12-Octadecatetraenoyl Coenzyme A [peroxisome]
   Genes: ECI2

733. Isomerization (C22:5), Peroxisomal (No2) (FAOXC225xNo2)
   1.0175e-05 prot_O75521 [extracellular] + pmet_FAOXC225x [peroxisome] => 2,7,10,13,16-Docosapentenoyl Coenzyme A [peroxisome]
   Genes: ECI2

734. Beta Oxidation of Long Chain Fatty Acid (No2) (FAOXC2452256xNo2)
   1.5288e-07 prot_Q08426 [extracellular] + 1.5288e-07 prot_Q15067 [extracellular] + 1.5288e-07 prot_P09110 [extracellular] + pmet_FAOXC2452256x [peroxisome] => (4Z,7Z,10Z,13Z,16Z)-docosapentaenoyl-CoA [peroxisome] + acetyl-CoA [peroxisome] + H+ [peroxisome] + H2O2 [peroxisome] + NADH [peroxisome]
   Genes: ACAA1 and EHHADH and ACOX1

735. Beta Oxidation of Long Chain Fatty Acid (arm) (arm_FAOXC246226x)
   (6Z,9Z,12Z,15Z,18Z,21Z)-tetracosahexaenoyl-CoA + CoA + H2O + NAD+ + O2 => pmet_FAOXC246226x  (peroxisome)
   Genes: (ACAA1 and HSD17B4 and ACOX1) or (ACAA1 and EHHADH and ACOX1)

736. Beta Oxidation of Long Chain Fatty Acid (No1) (FAOXC246226xNo1)
   1.4172e-06 prot_Q15067 [extracellular] + 1.4172e-06 prot_P09110 [extracellular] + 1.4172e-06 prot_P51659 [extracellular] + pmet_FAOXC246226x [peroxisome] => (4Z,7Z,10Z,13Z,16Z,19Z)-docosahexaenoyl-CoA [peroxisome] + acetyl-CoA [peroxisome] + H+ [peroxisome] + H2O2 [peroxisome] + NADH [peroxisome]
   Genes: ACAA1 and HSD17B4 and ACOX1

737. Beta Oxidation of Long Chain Fatty Acid (arm) (arm_FAOXC226205x)
   (4Z,7Z,10Z,13Z,16Z,19Z)-docosahexaenoyl-CoA + CoA + H2O + NAD+ => pmet_FAOXC226205x  (peroxisome)
   Genes: (ACAA1 and HSD17B4 and ACOX1) or (ACAA1 and EHHADH and ACOX1)

738. Beta Oxidation of Long Chain Fatty Acid (No1) (FAOXC226205xNo1)
   1.4172e-06 prot_Q15067 [extracellular] + 1.4172e-06 prot_P09110 [extracellular] + 1.4172e-06 prot_P51659 [extracellular] + pmet_FAOXC226205x [peroxisome] => acetyl-CoA [peroxisome] + H+ [peroxisome] + NADH [peroxisome] + (5Z,8Z,11Z,14Z,17Z)-eicosapentaenoyl-CoA [peroxisome]
   Genes: ACAA1 and HSD17B4 and ACOX1

739. Beta Oxidation of Long Chain Fatty Acid (No2) (FAOXC226205xNo2)
   1.5288e-07 prot_Q08426 [extracellular] + 1.5288e-07 prot_Q15067 [extracellular] + 1.5288e-07 prot_P09110 [extracellular] + pmet_FAOXC226205x [peroxisome] => acetyl-CoA [peroxisome] + H+ [peroxisome] + NADH [peroxisome] + (5Z,8Z,11Z,14Z,17Z)-eicosapentaenoyl-CoA [peroxisome]
   Genes: ACAA1 and EHHADH and ACOX1

740. Beta Oxidation of Long Chain Fatty Acid (No2) (FAOXC246226xNo2)
   1.5288e-07 prot_Q08426 [extracellular] + 1.5288e-07 prot_Q15067 [extracellular] + 1.5288e-07 prot_P09110 [extracellular] + pmet_FAOXC246226x [peroxisome] => (4Z,7Z,10Z,13Z,16Z,19Z)-docosahexaenoyl-CoA [peroxisome] + acetyl-CoA [peroxisome] + H+ [peroxisome] + H2O2 [peroxisome] + NADH [peroxisome]
   Genes: ACAA1 and EHHADH and ACOX1

741. Beta Oxidation of Long Chain Fatty Acid (arm) (arm_FAOXC260240x)
   CoA + H2O + hexacosanoyl-CoA + NAD+ + O2 => pmet_FAOXC260240x  (peroxisome)
   Genes: (ACAA1 and HSD17B4 and ACOX1) or (ACAA1 and EHHADH and ACOX1)

742. Beta Oxidation of Long Chain Fatty Acid (No1) (FAOXC260240xNo1)
   1.4172e-06 prot_Q15067 [extracellular] + 1.4172e-06 prot_P09110 [extracellular] + 1.4172e-06 prot_P51659 [extracellular] + pmet_FAOXC260240x [peroxisome] => acetyl-CoA [peroxisome] + H+ [peroxisome] + H2O2 [peroxisome] + NADH [peroxisome] + tetracosanoyl-CoA [peroxisome]
   Genes: ACAA1 and HSD17B4 and ACOX1

743. Beta Oxidation of Long Chain Fatty Acid (arm) (arm_FAOXC240200x)
   2 CoA + 2 H2O + 2 NAD+ + 2 O2 + tetracosanoyl-CoA => pmet_FAOXC240200x  (peroxisome)
   Genes: (ACAA1 and HSD17B4 and ACOX1) or (ACAA1 and EHHADH and ACOX1)

744. Beta Oxidation of Long Chain Fatty Acid (No1) (FAOXC240200xNo1)
   1.4172e-06 prot_Q15067 [extracellular] + 1.4172e-06 prot_P09110 [extracellular] + 1.4172e-06 prot_P51659 [extracellular] + pmet_FAOXC240200x [peroxisome] => 2 acetyl-CoA [peroxisome] + eicosanoyl-CoA [peroxisome] + 2 H+ [peroxisome] + 2 H2O2 [peroxisome] + 2 NADH [peroxisome]
   Genes: ACAA1 and HSD17B4 and ACOX1

745. Beta Oxidation of Long Chain Fatty Acid (arm) (arm_FAOXC200180x)
   CoA + eicosanoyl-CoA + H2O + NAD+ + O2 => pmet_FAOXC200180x  (peroxisome)
   Genes: (ACAA1 and HSD17B4 and ACOX1) or (ACAA1 and EHHADH and ACOX1)

746. Beta Oxidation of Long Chain Fatty Acid (No1) (FAOXC200180xNo1)
   1.4172e-06 prot_Q15067 [extracellular] + 1.4172e-06 prot_P09110 [extracellular] + 1.4172e-06 prot_P51659 [extracellular] + pmet_FAOXC200180x [peroxisome] => acetyl-CoA [peroxisome] + H+ [peroxisome] + H2O2 [peroxisome] + NADH [peroxisome] + stearoyl-CoA [peroxisome]
   Genes: ACAA1 and HSD17B4 and ACOX1

747. Beta Oxidation of Long Chain Fatty Acid (arm) (arm_FAOXC180x)
   CoA + H2O + NAD+ + O2 + stearoyl-CoA => pmet_FAOXC180x  (peroxisome)
   Genes: (ACAA1 and HSD17B4 and ACOX1) or (ACAA1 and EHHADH and ACOX1)

748. Beta Oxidation of Long Chain Fatty Acid (No1) (FAOXC180xNo1)
   1.4172e-06 prot_Q15067 [extracellular] + 1.4172e-06 prot_P09110 [extracellular] + 1.4172e-06 prot_P51659 [extracellular] + pmet_FAOXC180x [peroxisome] => acetyl-CoA [peroxisome] + H+ [peroxisome] + H2O2 [peroxisome] + NADH [peroxisome] + palmitoyl-CoA [peroxisome]
   Genes: ACAA1 and HSD17B4 and ACOX1

749. Beta Oxidation of Long Chain Fatty Acid (No2) (FAOXC180xNo2)
   1.5288e-07 prot_Q08426 [extracellular] + 1.5288e-07 prot_Q15067 [extracellular] + 1.5288e-07 prot_P09110 [extracellular] + pmet_FAOXC180x [peroxisome] => acetyl-CoA [peroxisome] + H+ [peroxisome] + H2O2 [peroxisome] + NADH [peroxisome] + palmitoyl-CoA [peroxisome]
   Genes: ACAA1 and EHHADH and ACOX1

750. Beta Oxidation of Long Chain Fatty Acid (No2) (FAOXC200180xNo2)
   1.5288e-07 prot_Q08426 [extracellular] + 1.5288e-07 prot_Q15067 [extracellular] + 1.5288e-07 prot_P09110 [extracellular] + pmet_FAOXC200180x [peroxisome] => acetyl-CoA [peroxisome] + H+ [peroxisome] + H2O2 [peroxisome] + NADH [peroxisome] + stearoyl-CoA [peroxisome]
   Genes: ACAA1 and EHHADH and ACOX1

751. Beta Oxidation of Long Chain Fatty Acid (No2) (FAOXC240200xNo2)
   3.0575e-07 prot_Q08426 [extracellular] + 3.0575e-07 prot_Q15067 [extracellular] + 3.0575e-07 prot_P09110 [extracellular] + pmet_FAOXC240200x [peroxisome] => 2 acetyl-CoA [peroxisome] + eicosanoyl-CoA [peroxisome] + 2 H+ [peroxisome] + 2 H2O2 [peroxisome] + 2 NADH [peroxisome]
   Genes: ACAA1 and EHHADH and ACOX1

752. Fatty Acid Beta Oxidation (C24->C22), Peroxisomal (No1) (FAOXC24C22xNo1)
   CoA [peroxisome] + H2O [peroxisome] + NAD+ [peroxisome] + O2 [peroxisome] + tetracosanoyl-CoA [peroxisome] + 1.5288e-07 prot_Q08426 [extracellular] + 1.5288e-07 prot_Q15067 [extracellular] + 1.5288e-07 prot_P09110 [extracellular] + 1.5288e-07 prot_P51659 [extracellular] => acetyl-CoA [peroxisome] + docosanoyl-CoA [peroxisome] + H+ [peroxisome] + H2O2 [peroxisome] + NADH [peroxisome]
   Genes: ACAA1 and EHHADH and HSD17B4 and ACOX1

753. Fatty Acid Beta Oxidation (C22->C20), Peroxisomal (No1) (FAOXC22C20xNo1)
   CoA [peroxisome] + docosanoyl-CoA [peroxisome] + H2O [peroxisome] + NAD+ [peroxisome] + O2 [peroxisome] + 1.5288e-07 prot_Q08426 [extracellular] + 1.5288e-07 prot_Q15067 [extracellular] + 1.5288e-07 prot_P09110 [extracellular] + 1.5288e-07 prot_P51659 [extracellular] => acetyl-CoA [peroxisome] + eicosanoyl-CoA [peroxisome] + H+ [peroxisome] + H2O2 [peroxisome] + NADH [peroxisome]
   Genes: ACAA1 and EHHADH and HSD17B4 and ACOX1

754. Beta Oxidation of Long Chain Fatty Acid (No2) (FAOXC260240xNo2)
   1.5288e-07 prot_Q08426 [extracellular] + 1.5288e-07 prot_Q15067 [extracellular] + 1.5288e-07 prot_P09110 [extracellular] + pmet_FAOXC260240x [peroxisome] => acetyl-CoA [peroxisome] + H+ [peroxisome] + H2O2 [peroxisome] + NADH [peroxisome] + tetracosanoyl-CoA [peroxisome]
   Genes: ACAA1 and EHHADH and ACOX1

755. Lecithin-Cholesterol Acyltransferase (No1) (LCAT1eNo1)
   cholesterol + PC-LD pool + 3.3102e-06 prot_P04180 => cholesterol-ester pool + 2-lysolecithin pool  (extracellular)
   Genes: LCAT

756. Peroxisomal Lumped Long Chain Fatty Acid Oxidation (No1) (PEROXxNo1)
   3 CoA [peroxisome] + 3 H2O [peroxisome] + 3 NAD+ [peroxisome] + 2 O2 [peroxisome] + Pristanoyl Coenzyme A [peroxisome] + 4.5863e-07 prot_O15254 [extracellular] + 4.5863e-07 prot_Q08426 [extracellular] + 4.5863e-07 prot_P09110 [extracellular] + 4.5863e-07 prot_P51659 [extracellular] => acetyl-CoA [peroxisome] + 3 H+ [peroxisome] + 2 H2O2 [peroxisome] + 3 NADH [peroxisome] + 2 propanoyl-CoA [peroxisome] + 4,8 Dimethylnonanoyl Coenzyme A [peroxisome]
   Genes: ACAA1 and ACOX3 and EHHADH and HSD17B4